Lactobacillus_plantarum (mifne/co-cultivation-metabolic-atlas): Other amino acid metabolism
Organism: Lactiplantibacillus plantarum WCFS1
8 reactions and 7 genes.

reaction | equation | compartment | EC | gene rule | PMID
alanine racemase | L-Alanine <-> D-Alanine | cytoplasm | 5.1.1.1 | COBRAProtein89 | -
D alanine D alanine ligase reversible | 2 D-Alanine + ATP <-> ADP + D-Alanyl-D-alanine + H+ + Phosphate | cytoplasm | 6.3.2.4 | COBRAProtein88 | -
D-alanine-D-lactate ligase (reversible) | D-Alanine + ATP + D-Lactate <-> ADP + D-Alanyl-D-lactate + Phosphate | cytoplasm | - | COBRAProtein88 | -
aspartate 1-decarboxylase | L-Aspartate + H+ -> beta-Alanine + CO2 | cytoplasm | 4.1.1.11, 4.1.1.15 | COBRAProtein114 | -
4-aminobutyrate aminotransferase | 2-Oxoglutarate + beta-Alanine <-> L-Glutamate + Malonate semialdehyde | cytoplasm | - | COBRAProtein18 | -
glutamate racemase | D-Glutamate <-> L-Glutamate | cytoplasm | 5.1.1.3 | COBRAProtein391 | -
UDP-N-acetylmuramoyl-L-alanine synthetase | L-Alanine + ATP + UDP-N-acetylmuramate -> ADP + H+ + Phosphate + UDP-N-acetylmuramoyl-L-alanine | cytoplasm | 6.3.2.8 | COBRAProtein791 | -
UDP-N-acetylmuramoyl-L-alanyl-D-glutamate synthetase | ATP + D-Glutamate + UDP-N-acetylmuramoyl-L-alanine -> ADP + H+ + Phosphate + UDP-N-acetylmuramoyl-L-alanyl-D-glutamate | cytoplasm | 6.3.2.9 | COBRAProtein790 | -